Alternate Carbon and Nitrogen source, Amines and Polyamines Metabolism in an organism or community that the file does not name
Subsystem of SRR9206405.asm1 (Gibbons-Lab/2021_microbiome_course_data), a genome-scale metabolic model of an organism or community that the file does not name. It holds 6 reactions and 1 gene.
The model file names no subsystems; reactions are grouped by the subsystem or pathway that their identifiers have in BiGG, VMH, KEGG or MetaCyc, so a group may be only a fragment of its pathway.

1. Betaine-aldehyde dehydrogenase, EC 1.2.1.8
   Betaine aldehyde + H2O + NADP+ => Glycine betaine + 2 H+ + NADPH  (cytosol)

2. CHOLINE-SULFATASE-RXN, EC 3.1.6.6
   Choline sulfate + H2O => Choline + H+ + Sulfate  (cytosol)
   Genes: k141_33_117

3. Carnitine 3 dehydrogenase
   L-Carnitine + NAD+ => 3 dehydrocarnitine + H+ + NADH  (cytosol)

4. 3 oxoacid CoA transferase  Succinyl CoA dehydrocarnitine
   3 dehydrocarnitine + Succinyl-CoA => 3 dehydrocarnitine coenzyme A + Succinate  (cytosol)

5. Glycine betaine CoA C acetyltransferase
   CoA + 3 dehydrocarnitine coenzyme A <=> Acetyl-CoA + Glycine betaine coenzyme A  (cytosol)

6. Glycine betaine CoA thioesterase
   Glycine betaine coenzyme A + H2O => CoA + Glycine betaine + H+  (cytosol)